Pentose and glucuronate interconversions in Mycoplasma gallisepticum (strain R(high / passage 156))
Subsystem of Path2Models BMID000000142520, a genome-scale metabolic model of Mycoplasma gallisepticum (strain R(high / passage 156)). It holds 1 reaction and 1 gene.
The model assigns no subsystems; reactions are grouped by the KEGG pathway of their KEGG reaction, so a group may be only a fragment of its pathway. Arrows are two-way because the pipeline did not curate directions.

1. D-Ribulose-5-phosphate 3-epimerase, EC 5.1.3.1
   D-xylulose 5-phosphate(2-) <=> D-ribulose 5-phosphate(2-)  (intracellular)
   Genes: MGAH_0455